Histidine metabolism in Fusobacterium nucleatum subsp. nucleatum ChDC F316
Subsystem of 1307428.4 (emmamglass/PATHGENN), a genome-scale metabolic model of Fusobacterium nucleatum subsp. nucleatum ChDC F316. It holds 9 reactions and 16 genes.
The model file names no subsystems; reactions are grouped by the subsystem or pathway that their identifiers have in BiGG, VMH, KEGG or MetaCyc, so a group may be only a fragment of its pathway.
Identifiers like acf:AciM339_1462 are KEGG genes, often of other species, which seem to stand in for this genome's matching genes.

1. 5-Formiminotetrahydrofolate:L-glutamate N-formiminotransferase, EC 2.1.2.5
   5-Formiminotetrahydrofolate + L-Glutamate ⇌ N-Formimino-L-glutamate + Tetrahydrofolate  (cytosol)
   Genes: acf:AciM339_1462 or fnu:FN1407 or fnu:FN0741 or abi:Aboo_1135

2. HISTIDPHOS-RXN, EC 3.1.3.15
   L-histidinol-phosphate + H2O → L-Histidinol + Phosphate  (cytosol)
   Genes: fnu:FN0428

3. Histidinol dehydrogenase, EC 1.1.1.23
   NAD + L-Histidinol ⇌ NADH + H+ + L-Histidinal  (cytosol)
   Genes: bcv:Bcav_2396

4. Histidinal dehydrogenase, EC 1.1.1.23
   L-Histidinal + H2O + NAD ⇌ L-Histidine + NADH + 2 H+  (cytosol)
   Genes: bcv:Bcav_2396

5. L-Histidine Ammonia-Lyase (Urocanate-Forming), EC 4.3.1.3
   L-Histidine → Urocanate + NH3  (cytosol)
   Genes: fnu:FN1406 or fnu:FN0791

6. 4,5-Dihydro-4-oxo-5-imidazolepropanoate hydro-lyase, EC 4.2.1.49
   4-Imidazolone-5-propanoate ⇌ Urocanate + H2O  (cytosol)
   Genes: fnu:FN1401 or fnu:FN0792

7. Imidazole acetaldehyde:NAD+ oxidoreductase, EC 1.2.1.3
   Imidazole acetaldehyde + H2O + NAD ⇌ 4-Imidazoleacetate + NADH + 2 H+  (cytosol)
   Genes: fhw:RN87_05310

8. 4-imidazolone-5-propanoate amidohydrolase, EC 3.5.2.7
   H2O + 4-Imidazolone-5-propanoate → N-Formimino-L-glutamate  (cytosol)
   Genes: fnu:FN0740 or fnu:FN1404 or agn:AFK25_06590 or amt:Amet_3148

9. N-Formimino-L-glutamate formiminohydrolase, EC 3.5.3.8
   Formamide + L-Glutamate → N-Formimino-L-glutamate + H2O  (cytosol)
   Genes: fnu:FN0662